A KEGG organism pathway
Organism: Bacillus velezensis SQR9 (Prokaryotes > Bacteria > Bacilli > Bacillus)
The steps and any description are KEGG's general ones. This genome's genes are matched to them by orthology.

Reactions
L-Glutamate => L-Glutamyl 5-phosphate. ATP + L-Glutamate <=> ADP + L-Glutamyl 5-phosphate (R00239, EC 2.7.2.11). Catalysed by glutamate 5-kinase: proB (V529_12410), proJ (V529_18930).
L-Glutamyl 5-phosphate => L-Glutamate 5-semialdehyde. L-Glutamate 5-semialdehyde + Orthophosphate + NADP+ <=> L-Glutamyl 5-phosphate + NADPH + H+ (R03313, EC 1.2.1.41). Catalysed by glutamate-5-semialdehyde dehydrogenase: proA (V529_12420).

Name of this pathway: Carbapenem biosynthesis - Bacillus velezensis SQR9
KEGG pathway bamy00332
Class: Metabolism > Biosynthesis of other secondary metabolites

Carbapenems are broad-spectrum beta-lactam antibiotics, which are often considered as the antibiotics of last resort. A naturally occurring carbapenem, thienamycin, was first discovered in Streptomyces cattleya. This diagram shows how a simple carbapenem, carbapenem-3-carboxylate, is synthesized from malonyl-CoA and pyrroline-5-carboxylate. For structurally complex carbapenems, such as thienamycin, olivanic acid, epi-thienamycin and carbapenems of the OA-6129 group, uncertainty remains about the mechanism and timing for the inversion of the C-5 carbapenam bridgehead, the desaturation of the C-2/C-3 bond and the attachment of the C-2 and C-6 side chains.
